A KEGG organism pathway
Organism: Flavobacteriaceae bacterium 3519-10 (Prokaryotes > Bacteria > Bacteroidota > unclassified Flavobacteriaceae)
The steps and any description are KEGG's general ones. This genome's genes are matched to them by orthology.

Reactions:
  L-Asparagine => L-Aspartate. L-Asparagine + H2O <=> L-Aspartate + Ammonia (R00485, EC 3.5.1.1). Catalysed by L-asparaginase: FIC_00495, FIC_01367; L-asparaginase / beta-aspartyl-peptidase: FIC_01367, FIC_01466.
  3-Cyano-L-alanine => gamma-Glutamyl-beta-cyanoalanine. 3-Cyano-L-alanine + L-Glutamate <=> gamma-Glutamyl-beta-cyanoalanine + H2O (R03970, EC 2.3.2.2). Catalysed by gamma-glutamyltranspeptidase / glutathione hydrolase: FIC_01512.
  3-Aminopropiononitrile => gamma-Glutamyl-beta-aminopropiononitrile. 3-Aminopropiononitrile + L-Glutamate <=> gamma-Glutamyl-beta-aminopropiononitrile + H2O (R03971, EC 2.3.2.2). Catalysed by gamma-glutamyltranspeptidase / glutathione hydrolase: FIC_01512.
  Dhurrin => (S)-4-Hydroxymandelonitrile. Dhurrin + H2O <=> (S)-4-Hydroxymandelonitrile + beta-D-Glucose (R10035, EC 3.2.1.21). Catalysed by beta-glucosidase: FIC_01521.
  Glycine <=> L-Serine. 5,10-Methylenetetrahydrofolate + Glycine + H2O <=> Tetrahydrofolate + L-Serine (R00945, EC 2.1.2.1). Catalysed by glycine hydroxymethyltransferase: FIC_00321.
  Prunasin => Mandelonitrile. Prunasin + H2O <=> Mandelonitrile + D-Glucose (R02558, EC 3.2.1.21). Catalysed by beta-glucosidase: FIC_01521.
  Amygdalin => Prunasin. Prunasin + D-Glucose <=> Amygdalin + H2O (R02985, EC 3.2.1.21). Catalysed by beta-glucosidase: FIC_01521.
  Lotaustralin => (2R)-2-Hydroxy-2-methylbutanenitrile. Lotaustralin + H2O <=> (2R)-2-Hydroxy-2-methylbutanenitrile + beta-D-Glucose (R10039, EC 3.2.1.21). Catalysed by beta-glucosidase: FIC_01521.
  Linamarin => Acetone cyanohydrin. Linamarin + H2O <=> Acetone cyanohydrin + beta-D-Glucose (R10040, EC 3.2.1.21). Catalysed by beta-glucosidase: FIC_01521.

Name of this pathway: Cyanoamino acid metabolism - Flavobacteriaceae bacterium 3519-10
KEGG pathway fba00460
Class: Metabolism > Metabolism of other amino acids
